Cardiolipin Biosynthesis CL(14:0/a-15:0/20:0/23:0) (SMP0299667)

Organism: Mus musculus
Category: Metabolite Pathway / Metabolic

Description
Cardiolipin (CL) is an important component of the inner mitochondrial membrane where it constitutes about 20% of the total lipid composition. It is essential for the optimal function of numerous enzymes that are involved in mitochondrial energy metabolism (Wikipedia). Cardiolipin biosynthesis occurs mainly in the mitochondria, but there also exists an alternative synthesis route for CDP-diacylglycerol that takes place in the endoplasmic reticulum. This second route may supplement this pathway. All membrane-localized enzymes are coloured dark green in the image. First, dihydroxyacetone phosphate (or glycerone phosphate) from glycolysis is used by the cytosolic enzyme glycerol-3-phosphate dehydrogenase [NAD(+)] to synthesize sn-glycerol 3-phosphate. Second, the mitochondrial outer membrane enzyme glycerol-3-phosphate acyltransferase esterifies an acyl-group to the sn-1 position of sn-glycerol 3-phosphate to form 1-acyl-sn-glycerol 3-phosphate (lysophosphatidic acid or LPA). Third, the enzyme 1-acyl-sn-glycerol-3-phosphate acyltransferase converts LPA into phosphatidic acid (PA or 1,2-diacyl-sn-glycerol 3-phosphate) by esterifying an acyl-group to the sn-2 position of the glycerol backbone. PA is then transferred to the inner mitochondrial membrane to continue cardiolipin synthesis. Fourth, magnesium-dependent phosphatidate cytidylyltransferase catalyzes the conversion of PA into CDP-diacylglycerol. Fifth, CDP-diacylglycerol--glycerol-3-phosphate 3-phosphatidyltransferase synthesizes phosphatidylglycerophosphate (PGP). Sixth, phosphatidylglycerophosphatase and protein-tyrosine phosphatase dephosphorylates PGP to form phosphatidylglycerol (PG). Last, cardiolipin synthase catalyzes the synthesis of cardiolipin by transferring a phosphatidyl group from a second CDP-diacylglycerol to PG. It requires a divalent metal cation cofactor.

Proteins
Glycerol-3-phosphate dehydrogenase [NAD(+)], cytoplasmic (Gpd1, P13707); Glycerol-3-phosphate dehydrogenase [NAD(+)], cytoplasmic (Gpd1, Q5DTS5); 1-Acyl-sn-glycerol-3-phosphate acyltransferase epsilon (Agpat5, Q9D1E8); 1-acyl-sn-glycerol-3-phosphate acyltransferase epsilon (Agpat5, Q8CGN6); Phosphatidate cytidylyltransferase 2 (Cds2, Q99L43); Phosphatidate cytidylyltransferase 2 (Cds2, Q6NSU1); CDP-diacylglycerol--glycerol-3-phosphate 3-phosphatidyltransferase, mitochondrial (Pgs1, Q8BHF7); CDP-diacylglycerol--glycerol-3-phosphate 3-phosphatidyltransferase, mitochondrial (Pgs1, Q8R4R7); Phosphatidylglycerophosphatase and protein-tyrosine phosphatase 1 (Ptpmt1, Q66GT5); Phosphatidylglycerophosphatase and protein-tyrosine phosphatase 1 (Ptpmt1, Q9D622); Glycerol-3-phosphate acyltransferase; Cardiolipin synthase

Genes in the diagram
Gpam, Crls1

Metabolites
CDP-DG(14:0/18:1(9Z)); Coenzyme A; Cytidine monophosphate; Cytidine triphosphate; Dihydroxyacetone phosphate; Glycerol 3-phosphate; Hydrogen Ion; LysoPA(14:0/0:0); NAD; NADH; Oleoyl-CoA; PA(14:0/18:1(9Z)); PG(16:0/16:0); PGP(14:0/18:1(9Z)); Phosphate; Pyrophosphate; Tetradecanoyl-CoA ; Water

Reactions among these elements
1. Dihydroxyacetone phosphate + NADH => Glycerol 3-phosphate + NAD; catalysed by Glycerol-3-phosphate dehydrogenase [NAD(+)], cytoplasmic (Gpd1)
2. CDP-DG(14:0/18:1(9Z)) + Glycerol 3-phosphate => PGP(14:0/18:1(9Z)) + Cytidine monophosphate; catalysed by CDP-diacylglycerol--glycerol-3-phosphate 3-phosphatidyltransferase, mitochondrial
3. Tetradecanoyl-CoA  + Glycerol 3-phosphate => Coenzyme A + LysoPA(14:0/0:0); catalysed by Glycerol-3-phosphate acyltransferase (Gpam), glycerol-3-phosphate acyltransferase
4. LysoPA(14:0/0:0) + Oleoyl-CoA => Coenzyme A + PA(14:0/18:1(9Z)); catalysed by 1-Acyl-sn-glycerol-3-phosphate acyltransferase epsilon

References
PMID 3027100, PMID 3755721, PMID 3015943, PMID 1721057, PMID 16682971, PMID 16141072